Cardiolipin Biosynthesis CL(12:0/15:1(9Z)/18:1(11Z)/25:1(11Z)) (PW007118)

Organism: Saccharomyces cerevisiae S288C
Source: YMDB

Proteins
Probable 1-acyl-sn-glycerol-3-phosphate acyltransferase (SLC1, YDL052C, P33333); Glycerol-3-phosphate O-acyltransferase 1 (GPT1, YBL011W, P32784); Glycerol-3-phosphate O-acyltransferase 2 (GPT2, YKR067W, P36148); Lysophospholipid acyltransferase (ALE1, YOR175C, Q08548); CDP-diacylglycerol--glycerol-3-phosphate 3-phosphatidyltransferase (PGS1, YCL004W, P25578); Phosphatidate cytidylyltransferase (CDS1, YBR029C, P38221); Cardiolipin synthase (CRD1, YDL142C, Q07560); Lipase 5 (TGL5, YOR081C, Q12043); Lipase 4 (TGL4, YKR089C, P36165); Phosphatidylglycerophosphatase GEP4, mitochondrial (GEP4, YHR100C, P38812); Taz1p (N1NWI7); Cld1p (N1P9W4); Mitochondrial distribution and morphology protein 35 (MDM35, YKL053C-A, O60200); Mitochondrial distribution and morphology protein 10 (MDM10, YAL010C, P18409); Maintenance of mitochondrial morphology protein 1 (MMM1, YLL006W, P41800); Mitochondrial distribution and morphology protein 34 (MDM34, YGL219C, P53083); Phosphatidate cytidylyltransferase, mitochondrial (TAM41, YGR046W, P53230); Protein UPS1, mitochondrial (UPS1, YLR193C, Q05776); Lysophosphatidic acid:oleoyl-CoA acyltransferase 1 (LOA1, YPR139C, Q06508); Mitochondrial distribution and morphology protein 12 (MDM12, YOL009C, Q92328)

Metabolites
Coenzyme A; Glycerol 3-phosphate; Pyrophosphate; LPA(16:0/0:0); Cytidine triphosphate; Palmityl-CoA; Dihydroxyacetone phosphate; Cytidine monophosphate; NADPH; NADP; hexadec-2-enoyl-CoA; palmitoyl-CoA; hydron; water; phosphate; PA(16:0/16:1(9Z)); CL(12:0/15:1(9Z)/18:1(11Z)/25:1(11Z)); 1-MLCL(0:0/16:0/16:0/16:0); 2-MLCL(16:0/16:0/16:0/0:0); CDP-DG(12:0/15:1(9Z)); CDP-DG(18:1(11Z)/25:1(11Z)); PA(12:0/15:1(9Z)); PGP(16:0/16:0); PG(16:0/16:0); Glycerone phosphate

Reactions of these enzymes among the pathway's metabolites
1. PA(12:0/15:1(9Z)) + Hydrogen Ion + Cytidine triphosphate => Pyrophosphate + CDP-DG(12:0/15:1(9Z)); enzyme: Phosphatidate cytidylyltransferase (CDS1), Phosphatidate cytidylyltransferase, mitochondrial (TAM41)
2. CDP-DG(12:0/15:1(9Z)) + Glycerol 3-phosphate => PGP(16:0/16:0) + Hydrogen Ion + Cytidine monophosphate; enzyme: CDP-diacylglycerol--glycerol-3-phosphate 3-phosphatidyltransferase (PGS1)
3. PGP(16:0/16:0) + water => phosphate + PG(16:0/16:0); enzyme: Phosphatidylglycerophosphatase GEP4, mitochondrial (GEP4)
4. PG(16:0/16:0) + CDP-DG(18:1(11Z)/25:1(11Z)) => Cytidine monophosphate + Hydrogen Ion + CL(12:0/15:1(9Z)/18:1(11Z)/25:1(11Z)); enzyme: Cardiolipin synthase (CRD1)
5. CL(12:0/15:1(9Z)/18:1(11Z)/25:1(11Z)) => 1-MLCL(0:0/16:0/16:0/16:0); enzyme: Cld1p (N1P9W4)
6. 2-MLCL(16:0/16:0/16:0/0:0) => CL(12:0/15:1(9Z)/18:1(11Z)/25:1(11Z)); enzyme: Taz1p (N1NWI7)